Lactobacillus homohiochii strain DSM 20571 (Tjmoutinho/Lactobacillus): Drug metabolism - cytochrome P450
Organism: Fructilactobacillus fructivorans
3 reactions and 4 genes.
The model file names no subsystems; reactions are grouped by the subsystem or pathway that their identifiers have in BiGG, VMH, KEGG or MetaCyc, so a group may be only a fragment of its pathway.

- NAD + 4-Hydroxy-5-phenyltetrahydro-1,3-oxazin-2-one ⇌ NADH + H+ + 5-Phenyl-1,3-oxazinane-2,4-dione in the cytosol. 4-hydroxy-5-phenyltetrahydro-1,3-oxazin-2-one:NAD+ oxidoreductase (EC 1.1.1.1), encoded by 33961_._3_._peg_._1078 or 33961_._3_._peg_._503 or 33961_._3_._peg_._571 or 33961_._3_._peg_._912.
- NADH + H+ + Aldophosphamide ⇌ NAD + Alcophosphamide in the cytosol. alcophosphamide:NAD+ oxidoreductase (EC 1.1.1.1), encoded by 33961_._3_._peg_._1078 or 33961_._3_._peg_._503 or 33961_._3_._peg_._571 or 33961_._3_._peg_._912.
- NAD + 2-Phenyl-1,3-propanediol monocarbamate ⇌ NADH + H+ + 3-Carbamoyl-2-phenylpropionaldehyde in the cytosol. 2-phenyl-1,3-propanediol monocarbamate:NAD+ oxidoreductase (EC 1.1.1.1), encoded by 33961_._3_._peg_._1078 or 33961_._3_._peg_._503 or 33961_._3_._peg_._571 or 33961_._3_._peg_._912.